# Cardiolipin Biosynthesis CL(i-15:0/16:0/i-16:0/a-17:0) (SMP0315999)

Organism: Mus musculus
Category: Metabolite Pathway / Metabolic

## Reactions among these elements
1. Dihydroxyacetone phosphate + NADH => Glycerol 3-phosphate + NAD; catalyst: Glycerol-3-phosphate dehydrogenase [NAD(+)], cytoplasmic (Gpd1)
2. Isopentadecanoyl-CoA + Glycerol 3-phosphate => Coenzyme A + LysoPA(i-15:0/0:0); catalyst: Glycerol-3-phosphate acyltransferase

## Proteins
Glycerol-3-phosphate dehydrogenase [NAD(+)], cytoplasmic (Gpd1, P13707); Glycerol-3-phosphate dehydrogenase [NAD(+)], cytoplasmic (Gpd1, Q5DTS5); 1-Acyl-sn-glycerol-3-phosphate acyltransferase epsilon (Agpat5, Q9D1E8); 1-acyl-sn-glycerol-3-phosphate acyltransferase epsilon (Agpat5, Q8CGN6); Phosphatidate cytidylyltransferase 2 (Cds2, Q99L43); Phosphatidate cytidylyltransferase 2 (Cds2, Q6NSU1); CDP-diacylglycerol--glycerol-3-phosphate 3-phosphatidyltransferase, mitochondrial (Pgs1, Q8BHF7); CDP-diacylglycerol--glycerol-3-phosphate 3-phosphatidyltransferase, mitochondrial (Pgs1, Q8R4R7); Phosphatidylglycerophosphatase and protein-tyrosine phosphatase 1 (Ptpmt1, Q66GT5); Phosphatidylglycerophosphatase and protein-tyrosine phosphatase 1 (Ptpmt1, Q9D622); Glycerol-3-phosphate acyltransferase; Cardiolipin synthase

## Genes in the diagram
Gpam, Crls1

## Metabolites
CDP-DG(i-16:0/a-17:0); Coenzyme A; Cytidine monophosphate; Cytidine triphosphate; Dihydroxyacetone phosphate; Glycerol 3-phosphate; Hydrogen Ion; Isopentadecanoyl-CoA; LysoPA(i-15:0/0:0); NAD; NADH; PA(i-15:0/16:0); PG(16:0/16:0); Phosphate; Pyrophosphate; Water

## Summary
Cardiolipin (CL) is an important component of the inner mitochondrial membrane where it constitutes about 20% of the total lipid composition. It is essential for the optimal function of numerous enzymes that are involved in mitochondrial energy metabolism (Wikipedia). Cardiolipin biosynthesis occurs mainly in the mitochondria, but there also exists an alternative synthesis route for CDP-diacylglycerol that takes place in the endoplasmic reticulum. This second route may supplement this pathway. All membrane-localized enzymes are coloured dark green in the image. First, dihydroxyacetone phosphate (or glycerone phosphate) from glycolysis is used by the cytosolic enzyme glycerol-3-phosphate dehydrogenase [NAD(+)] to synthesize sn-glycerol 3-phosphate. Second, the mitochondrial outer membrane enzyme glycerol-3-phosphate acyltransferase esterifies an acyl-group to the sn-1 position of sn-glycerol 3-phosphate to form 1-acyl-sn-glycerol 3-phosphate (lysophosphatidic acid or LPA). Third, the enzyme 1-acyl-sn-glycerol-3-phosphate acyltransferase converts LPA into phosphatidic acid (PA or 1,2-diacyl-sn-glycerol 3-phosphate) by esterifying an acyl-group to the sn-2 position of the glycerol backbone. PA is then transferred to the inner mitochondrial membrane to continue cardiolipin synthesis. Fourth, magnesium-dependent phosphatidate cytidylyltransferase catalyzes the conversion of PA into CDP-diacylglycerol. Fifth, CDP-diacylglycerol--glycerol-3-phosphate 3-phosphatidyltransferase synthesizes phosphatidylglycerophosphate (PGP). Sixth, phosphatidylglycerophosphatase and protein-tyrosine phosphatase dephosphorylates PGP to form phosphatidylglycerol (PG). Last, cardiolipin synthase catalyzes the synthesis of cardiolipin by transferring a phosphatidyl group from a second CDP-diacylglycerol to PG. It requires a divalent metal cation cofactor.

## References
PMID 3027100, PMID 3755721, PMID 3015943, PMID 1721057, PMID 16682971, PMID 16141072